EMBL GEMs Bacillus jeddahensis JCE: Transport, Outer Membrane
Organism: Bacillus jeddahensis JCE
16 reactions and 2 genes.
The model file names no subsystems; reactions are grouped by the subsystem or pathway that their identifiers have in BiGG, VMH, KEGG or MetaCyc, so a group may be only a fragment of its pathway.

reaction | equation | compartment | EC | gene rule | PMID
Ketogluconate transport via diffusion  extracellular to periplasm | 2-Dehydro-D-gluconate [extracellular space] <=> 2-Dehydro-D-gluconate [periplasm] | several | - | - | -
3-methylbutanoic acid transport via diffusion (extracellular to periplasm) | 3-Methylbutanoic acid [extracellular space] <=> 3-Methylbutanoic acid [periplasm] | several | - | WP_040209424.1 | -
4-hydroxybenzaldehyde transport via diffusion (extracellular to periplasm) | 4-Hydroxybenzaldehyde [extracellular space] <=> 4-Hydroxybenzaldehyde [periplasm] | several | - | WP_040209424.1 | -
Benzaldehyde transport via diffusion (Extra-organism to periplasm) | Benzaldehyde [periplasm] <=> Benzaldehyde [extracellular space] | several | - | WP_040209424.1 | -
Benzoate transport via diffusion (extracellular to periplasm) | Benzoate [extracellular space] <=> Benzoate [periplasm] | several | - | WP_040209424.1 | -
Catechol transport via diffusion  extracellular to periplasm | Catechol [extracellular space] <=> Catechol [periplasm] | several | - | - | -
Cromate transport via diffusion (extracellular to periplasm) | Chromate [extracellular space] <=> Chromate [periplasm] | several | - | WP_040209424.1 | -
Fatty acid (dodecanoate) transport via facilitated irreversible diffusion (extracellular to periplasm) | Dodecanoate (n-C12:0) [extracellular space] => Dodecanoate (n-C12:0) [periplasm] | several | - | - | -
Guanine transport via diffusion (extracellular to periplasm) | Guanine [extracellular space] <=> Guanine [periplasm] | several | - | WP_040209424.1 | -
Hexadecanoate transport via facilitated irreversible diffusion (extracellular to periplasm) | Hexadecanoate (n-C16:0) [extracellular space] => Hexadecanoate (n-C16:0) [periplasm] | several | - | - | -
4-hydroxyphenylacetate transport via diffusion (extracellular to periplasm) | 4-Hydroxyphenylacetate [extracellular space] <=> 4-Hydroxyphenylacetate [periplasm] | several | - | WP_040205578.1 | -
Nitrogen exchange, diffusion (extra-organism to periplasm) | Nitrogen [extracellular space] <=> Nitrogen [periplasm] | several | - | WP_040209424.1 | -
Oxalate:Formate antiporter (extracellular to periplasm) | Oxalate [extracellular space] <=> Oxalate [periplasm] | several | - | WP_040209424.1 | -
Protoheme transport irreversible out via diffusion (periplasm to extracellular) | Protoheme [periplasm] => Protoheme [extracellular space] | several | - | - | -
Toluene  outer membrane porin transport | Toluene [extracellular space] <=> Toluene [periplasm] | several | - | WP_040209424.1 | -
Tetradecanoate transport via facilitated irreversible diffusion (extracellular to periplasm) | Tetradecanoate (n-C14:0) [extracellular space] => Tetradecanoate (n-C14:0) [periplasm] | several | - | - | -